Cardiolipin Biosynthesis CL(18:0/20:2(11Z,14Z)/18:2(9Z,12Z)/18:4(6Z,9Z,12Z,15Z)) (SMP0213057)

Organism: Homo sapiens
Category: Metabolite Pathway / Metabolic

Description
Cardiolipin (CL) is an important component of the inner mitochondrial membrane where it constitutes about 20% of the total lipid composition. It is essential for the optimal function of numerous enzymes that are involved in mitochondrial energy metabolism (Wikipedia). Cardiolipin biosynthesis occurs mainly in the mitochondria, but there also exists an alternative synthesis route for CDP-diacylglycerol that takes place in the endoplasmic reticulum. This second route may supplement this pathway. All membrane-localized enzymes are coloured dark green in the image. First, dihydroxyacetone phosphate (or glycerone phosphate) from glycolysis is used by the cytosolic enzyme glycerol-3-phosphate dehydrogenase [NAD(+)] to synthesize sn-glycerol 3-phosphate. Second, the mitochondrial outer membrane enzyme glycerol-3-phosphate acyltransferase esterifies an acyl-group to the sn-1 position of sn-glycerol 3-phosphate to form 1-acyl-sn-glycerol 3-phosphate (lysophosphatidic acid or LPA). Third, the enzyme 1-acyl-sn-glycerol-3-phosphate acyltransferase converts LPA into phosphatidic acid (PA or 1,2-diacyl-sn-glycerol 3-phosphate) by esterifying an acyl-group to the sn-2 position of the glycerol backbone. PA is then transferred to the inner mitochondrial membrane to continue cardiolipin synthesis. Fourth, magnesium-dependent phosphatidate cytidylyltransferase catalyzes the conversion of PA into CDP-diacylglycerol. Fifth, CDP-diacylglycerol--glycerol-3-phosphate 3-phosphatidyltransferase synthesizes phosphatidylglycerophosphate (PGP). Sixth, phosphatidylglycerophosphatase and protein-tyrosine phosphatase dephosphorylates PGP to form phosphatidylglycerol (PG). Last, cardiolipin synthase catalyzes the synthesis of cardiolipin by transferring a phosphatidyl group from a second CDP-diacylglycerol to PG. It requires a divalent metal cation cofactor.

Proteins
Glycerol-3-phosphate dehydrogenase [NAD(+)], cytoplasmic (GPD1, P21695); 1-Acyl-sn-glycerol-3-phosphate acyltransferase epsilon (AGPAT5, Q9NUQ2); Phosphatidate cytidylyltransferase 2 (CDS2, O95674); CDP-diacylglycerol--glycerol-3-phosphate 3-phosphatidyltransferase, mitochondrial (PGS1, Q32NB8); Phosphatidylglycerophosphatase and protein-tyrosine phosphatase 1 (PTPMT1, Q8WUK0); Cardiolipin synthase (CRLS1, Q9UJA2); Glycerol-3-phosphate acyltransferase

Genes in the diagram
GPAM

Metabolites
Coenzyme A; Cytidine monophosphate; Cytidine triphosphate; Dihydroxyacetone phosphate; Eicosadienoyl-CoA; Glycerol 3-phosphate; Heptadecanoyl-CoA; Hydrogen Ion; LysoPA(18:0/0:0); NAD; NADH; PA(18:0/20:2(11Z,14Z)); PG(16:0/16:0); Phosphate; Pyrophosphate; Water

Reactions among these elements
1. Dihydroxyacetone phosphate + NADH => Glycerol 3-phosphate + NAD; catalysed by Glycerol-3-phosphate dehydrogenase [NAD(+)], cytoplasmic (GPD1)
2. LysoPA(18:0/0:0) + Eicosadienoyl-CoA => Coenzyme A + PA(18:0/20:2(11Z,14Z)); catalysed by 1-Acyl-sn-glycerol-3-phosphate acyltransferase epsilon

References
PMID 16678169, PMID 21173190, PMID 22409430, PMID 18238778, PMID 16460752, PMID 24549054, PMID 7772607, PMID 14702039, PMID 17974005